Reactions with no subsystem in an organism or community that the file does not name (part 5 of 8)
Subsystem of combined_model_with_databases_subs (diCenzo-Lab/011_2023_Soybean_FBA), a genome-scale metabolic model of an organism or community that the file does not name. It holds 1392 reactions and 2152 genes.

682. Shoot R PROTON mc
   Shoot_MNXM1 [mitochondrion] + 0.25 Shoot_MNXM2 [cytosol] + 0.25 Shoot_MNXM3 [cytosol] => 1.25 Shoot_MNXM1 [cytosol] + 0.25 Shoot_MNXM7 [cytosol] + 0.25 Shoot_MNXM9 [cytosol]

683. Shoot R RXN-7979-NAD c
   Shoot_MNXM10 + Shoot_MNXM1 + Shoot_MNXM4 + Shoot_MNXM586 => Shoot_MNXM2 + Shoot_MNXM583 + Shoot_MNXM8  (cytosol)
   Genes: Shoot_GN7V-65084 or Shoot_GN7V-65254 or Shoot_GN7V-40637 or Shoot_GN7V-42136 or Shoot_GN7V-52084 or Shoot_GN7V-52462 or Shoot_GN7V-52835 or Shoot_GN7V-55112 or Shoot_GN7V-55376 or Shoot_GN7V-55781 or Shoot_GN7V-59812 or Shoot_GN7V-62904 or Shoot_GN7V-64166

684. Shoot R RXN0-5186 c
   Shoot_MNXM2 + Shoot_MNXM743 => Shoot_MNXM1542 + Shoot_MNXM9  (cytosol)
   Genes: Shoot_GN7V-65526 or Shoot_GN7V-66495 or Shoot_GN7V-67124 or Shoot_GN7V-67212

685. Shoot R MANNPGUANYLTRANGDP-RXN c
   Shoot_MNXM82 + Shoot_MNXM9 => Shoot_MNXM1 + Shoot_MNXM30 + Shoot_MNXM721  (cytosol)
   Genes: Shoot_GN7V-64368 or Shoot_GN7V-42813 or Shoot_GN7V-51872 or Shoot_GN7V-60188 or Shoot_GN7V-53871 or Shoot_GN7V-53190

686. Shoot R RXN4FS-12 c
   Shoot_MNXM1425 + 2 Shoot_MNXM1 + Shoot_MNXM721 => Shoot_MNXM7476 + Shoot_MNXM82  (cytosol)
   Genes: Shoot_GN7V-42813 or Shoot_GN7V-60188 or Shoot_GN7V-53871 or Shoot_GN7V-53190

687. Shoot R RXN4FS-14 c
   Shoot_MNXM90088 <=> Shoot_MNXM82  (cytosol)

688. Shoot R RXN4FS-13 c
   Shoot_MNXM1425 + 2 Shoot_MNXM1 + Shoot_MNXM89588 => Shoot_MNXM7476 + Shoot_MNXM90088  (cytosol)
   Genes: Shoot_GN7V-42813 or Shoot_GN7V-60188 or Shoot_GN7V-53871 or Shoot_GN7V-53190

689. Shoot R CELLULOSE-SYNTHASE-GDP-FORMING-RXN c
   Shoot_MNXM90088 => Shoot_MNXM1 + Shoot_MNXM30 + Shoot_MNXM4897  (cytosol)
   Genes: Shoot_GN7V-51037 or Shoot_GN7V-62964 or Shoot_GN7V-47877 or Shoot_GN7V-57979 or Shoot_GN7V-41012 or Shoot_GN7V-46950

690. Shoot R TRANS-CINNAMATE-4-MONOOXYGENASE-RXN c
   Shoot_MNXM1 + Shoot_MNXM438 + Shoot_MNXM4 + Shoot_MNXM6 => Shoot_MNXM2 + Shoot_MNXM505 + Shoot_MNXM5  (cytosol)
   Genes: Shoot_GN7V-61551 or Shoot_GN7V-46708 or Shoot_GN7V-58916 or Shoot_GN7V-59177

691. Shoot R Verbascose-Degradation c
   Shoot_MNXM2 + Shoot_MNXM7880 => Shoot_MNXM1503 + Shoot_MNXM390  (cytosol)

692. Shoot R RXN-8286 c
   2 Shoot_MNXM1503 => Shoot_MNXM621 + Shoot_MNXM7880  (cytosol)
   Genes: Shoot_GN7V-57784 or Shoot_GN7V-55092 or Shoot_GN7V-53731 or Shoot_GN7V-42003

693. Shoot R RXN-8287 c
   2 Shoot_MNXM621 => Shoot_MNXM1503 + Shoot_MNXM167  (cytosol)
   Genes: Shoot_GN7V-57784 or Shoot_GN7V-55092 or Shoot_GN7V-53731 or Shoot_GN7V-42003

694. TSR_SUCROSE
   Shoot_MNXM167 + 0.25 Shoot_MNXM2 + 0.25 Shoot_MNXM3 + 0.25 Root_MNXM2 + 0.25 Root_MNXM3 => 0.25 Shoot_MNXM1 + 0.25 Shoot_MNXM7 + 0.25 Shoot_MNXM9 + Root_MNXM167 + 0.25 Root_MNXM1 + 0.25 Root_MNXM7 + 0.25 Root_MNXM9  (cytosol)

695. Root R RXN-1461 c
   Root_MNXM167 + Root_MNXM2 => Root_MNXM1542 + Root_MNXM99  (cytosol)
   Genes: Root_GN7V-64654 or Root_GN7V-64800 or Root_GN7V-65382 or Root_GN7V-65484 or Root_GN7V-65620 or Root_GN7V-65687 or Root_GN7V-66198 or Root_GN7V-66205 or Root_GN7V-66635 or Root_GN7V-66689

696. Root R RXN-1685 c
   Root_MNXM3 + Root_MNXM99 => Root_MNXM1 + Root_MNXM215 + Root_MNXM7  (cytosol)

697. TRN_SUCROSE
   0.25 Bacteroid_MNXM2 + 0.25 Nodule_MNXM2 + 0.25 Nodule_MNXM3 + Root_MNXM167 + 0.25 Root_MNXM3 => Nodule_MNXM167 + 0.25 Nodule_MNXM1 + 0.25 Nodule_MNXM7 + 0.25 Nodule_MNXM9 + 0.25 Root_MNXM1 + 0.25 Root_MNXM7 + 0.25 Root_MNXM9  (cytosol)

698. EXCT_for_MNXM167[e]
   Nodule_MNXM167 [cytosol] + 0.25 Nodule_MNXM2 [cytosol] + 0.25 Nodule_MNXM3 [cytosol] => Bacteroid_MNXM167 [extracellular space] + 0.25 Nodule_MNXM1 [cytosol] + 0.25 Nodule_MNXM7 [cytosol] + 0.25 Nodule_MNXM9 [cytosol]

699. EXCT_rev_MNXM167[e]
   Bacteroid_MNXM167 [extracellular space] + 0.25 Nodule_MNXM2 [cytosol] + 0.25 Nodule_MNXM3 [cytosol] => Nodule_MNXM167 [cytosol] + 0.25 Nodule_MNXM1 [cytosol] + 0.25 Nodule_MNXM7 [cytosol] + 0.25 Nodule_MNXM9 [cytosol]

700. TSR_PROTON
   0.75 Shoot_MNXM1 + 0.25 Shoot_MNXM2 + 0.25 Shoot_MNXM3 + 0.25 Root_MNXM2 + 0.25 Root_MNXM3 => 0.25 Shoot_MNXM7 + 0.25 Shoot_MNXM9 + 1.25 Root_MNXM1 + 0.25 Root_MNXM7 + 0.25 Root_MNXM9  (cytosol)

701. Shoot R CMPKI-RXN c
   Shoot_MNXM31 + Shoot_MNXM3 <=> Shoot_MNXM220 + Shoot_MNXM7  (cytosol)
   Genes: Shoot_GN7V-54701 or Shoot_GN7V-57850

702. Shoot R X5P Pi pc
   Shoot_MNXM186 [compartment p] + Shoot_MNXM9 [cytosol] <=> Shoot_MNXM186 [cytosol] + Shoot_MNXM9 [compartment p]

703. Shoot R Plastidial ATP Synthase p
   3 Shoot_MNXM7 + 3 Shoot_MNXM9 + 14 Shoot_Pumped-PROTON => 11 Shoot_MNXM1 + 3 Shoot_MNXM2 + 3 Shoot_MNXM3  (compartment p)

704. Shoot R 1.18.1.2-RXN p
   2 Shoot_MNXM169 + Shoot_MNXM1 + Shoot_MNXM5 <=> 2 Shoot_MNXM178 + Shoot_MNXM6  (compartment p)
   Genes: Shoot_GN7V-54359 or Shoot_GN7V-40932 or Shoot_GN7V-58700 or Shoot_GN7V-42256 or Shoot_GN7V-51716 or Shoot_GN7V-52078

705. Shoot R RXN490-3650 p
   Shoot_MNXM178 + Shoot_MNXM9034 + Shoot_Photon => Shoot_MNXM169 + Shoot_MNXM8977  (compartment p)
   Genes: Shoot_GN7V-64816 or Shoot_GN7V-64885 or Shoot_GN7V-64889 or Shoot_GN7V-65223 or Shoot_GN7V-65304 or Shoot_GN7V-65416 or Shoot_GN7V-65470 or Shoot_GN7V-65473 or Shoot_GN7V-65532 or Shoot_GN7V-66552 or Shoot_GN7V-66596 or Shoot_GN7V-66956 or Shoot_GN7V-67220 or Shoot_GN7V-42304 or Shoot_GN7V-44692 or Shoot_GN7V-49984 or Shoot_GN7V-52725 or Shoot_GN7V-53595 or Shoot_GN7V-55072 or Shoot_GN7V-55275 or Shoot_GN7V-60878 or Shoot_GN7V-62209

706. Shoot R Linolenoyl-ACP-desaturase p
   Shoot_Linoleoyl-ACPs + 2 Shoot_MNXM169 + 3 Shoot_MNXM1 + Shoot_MNXM4 => Shoot_Linolenoyl-ACPs + 2 Shoot_MNXM178 + 2 Shoot_MNXM2  (compartment p)

707. Shoot R Alpha-Linolenoyl-ACP-hydrolase p
   Shoot_Linolenoyl-ACPs + Shoot_MNXM2 => Shoot_MNXM1 + Shoot_MNXM794 + Shoot_MNXM925  (compartment p)

708. Shoot R 2.3.1.180-RXN p
   Shoot_MNXM184 + Shoot_MNXM1 + Shoot_MNXM21 => Shoot_MNXM1223 + Shoot_MNXM12 + Shoot_MNXM13  (compartment p)
   Genes: Shoot_GN7V-50614 or Shoot_GN7V-56900 or Shoot_GN7V-42109

709. Shoot R RXN-9514 p
   Shoot_MNXM1223 + Shoot_MNXM1 + Shoot_MNXM6 => Shoot_MNXM5 + Shoot_MNXM91793  (compartment p)

710. Shoot R 6PGLUCONDEHYDROG-RXN p
   Shoot_MNXM325 + Shoot_MNXM5 => Shoot_MNXM13 + Shoot_MNXM145 + Shoot_MNXM6  (compartment p)

711. Shoot R RXN0-5224 p
   Shoot_MNXM1 + Shoot_MNXM60 <=> Shoot_MNXM13 + Shoot_MNXM2  (compartment p)

712. Shoot R 3.1.2.14-RXN p
   Shoot_MNXM2 + Shoot_MNXM8962 => Shoot_MNXM1 + Shoot_MNXM306 + Shoot_MNXM925  (compartment p)
   Genes: Shoot_GN7V-58550 or Shoot_GN7V-63640 or Shoot_GN7V-57616 or Shoot_GN7V-60234 or Shoot_GN7V-46107 or Shoot_GN7V-62767 or Shoot_GN7V-48299 or Shoot_GN7V-48470 or Shoot_GN7V-54418 or Shoot_GN7V-59092 or Shoot_GN7V-52771 or Shoot_GN7V-40651

713. Shoot R ACETOLACTREDUCTOISOM-RXN p
   Shoot_MNXM114079 + Shoot_MNXM1 + Shoot_MNXM6 => Shoot_MNXM114097 + Shoot_MNXM5  (compartment p)
   Genes: Shoot_GN7V-57181 or Shoot_GN7V-50702 or Shoot_GN7V-43829 or Shoot_GN7V-61805 or Shoot_GN7V-61743

714. Shoot R DIHYDROXYISOVALDEHYDRAT-RXN p
   Shoot_MNXM114097 => Shoot_MNXM238 + Shoot_MNXM2  (compartment p)
   Genes: Shoot_GN7V-56374

715. Shoot R GLYOHMETRANS-RXN p
   Shoot_MNXM53 + Shoot_MNXM79 <=> Shoot_MNXM183 + Shoot_MNXM29 + Shoot_MNXM2  (compartment p)
   Genes: Shoot_GN7V-64595 or Shoot_GN7V-65272 or Shoot_GN7V-66551 or Shoot_GN7V-41277 or Shoot_GN7V-43993 or Shoot_GN7V-46375 or Shoot_GN7V-47833 or Shoot_GN7V-48482 or Shoot_GN7V-51431 or Shoot_GN7V-52617 or Shoot_GN7V-52972 or Shoot_GN7V-54123 or Shoot_GN7V-56574 or Shoot_GN7V-59189 or Shoot_GN7V-60271 or Shoot_GN7V-61285 or Shoot_GN7V-63027 or Shoot_GN7V-63134 or Shoot_GN7V-63905

716. Shoot R METHYLENE-THF pc
   Shoot_MNXM183 [compartment p] + 0.25 Shoot_MNXM2 [cytosol] + 0.25 Shoot_MNXM3 [cytosol] => Shoot_MNXM183 [cytosol] + 0.25 Shoot_MNXM1 [cytosol] + 0.25 Shoot_MNXM7 [cytosol] + 0.25 Shoot_MNXM9 [cytosol]

717. Shoot R METHYLENE-THF cm
   Shoot_MNXM183 [cytosol] + 0.25 Shoot_MNXM2 [cytosol] + 0.25 Shoot_MNXM3 [cytosol] => Shoot_MNXM183 [mitochondrion] + 0.25 Shoot_MNXM1 [cytosol] + 0.25 Shoot_MNXM7 [cytosol] + 0.25 Shoot_MNXM9 [cytosol]

718. Shoot R THYMIDYLATESYN-RXN m
   Shoot_MNXM183 + Shoot_MNXM234 => Shoot_MNXM257 + Shoot_MNXM281  (mitochondrion)
   Genes: Shoot_GN7V-54769 or Shoot_GN7V-59039 or Shoot_GN7V-62268 or Shoot_GN7V-62526 or Shoot_G-7081

719. Shoot R TMP mc
   Shoot_MNXM257 [mitochondrion] + 0.25 Shoot_MNXM2 [cytosol] + 0.25 Shoot_MNXM3 [cytosol] => 0.25 Shoot_MNXM1 [cytosol] + Shoot_MNXM257 [cytosol] + 0.25 Shoot_MNXM7 [cytosol] + 0.25 Shoot_MNXM9 [cytosol]

720. Bacteroid_PHB_DEPOLY_c
   Bacteroid_phb + Shoot_MNXM2 <=> Bacteroid_MNXM663 + Shoot_MNXM1  (cytosol)

721. Shoot R PROTON cm
   0.75 Shoot_MNXM1 [cytosol] + 0.25 Shoot_MNXM2 [cytosol] + 0.25 Shoot_MNXM3 [cytosol] => Shoot_MNXM1 [mitochondrion] + 0.25 Shoot_MNXM7 [cytosol] + 0.25 Shoot_MNXM9 [cytosol]

722. Shoot R Pi H+ cm
   0.25 Shoot_MNXM2 [cytosol] + 0.25 Shoot_MNXM3 [cytosol] + 0.75 Shoot_MNXM9 [cytosol] => 0.25 Shoot_MNXM1 [cytosol] + 0.25 Shoot_MNXM7 [cytosol] + Shoot_MNXM9 [mitochondrion]

723. Shoot R PROTON cp
   0.75 Shoot_MNXM1 [cytosol] + 0.25 Shoot_MNXM2 [cytosol] + 0.25 Shoot_MNXM3 [cytosol] => Shoot_MNXM1 [compartment p] + 0.25 Shoot_MNXM7 [cytosol] + 0.25 Shoot_MNXM9 [cytosol]

724. Shoot R ACETOLACTSYN-RXN p
   Shoot_MNXM1 + 2 Shoot_MNXM23 => Shoot_MNXM114079 + Shoot_MNXM13  (compartment p)
   Genes: Shoot_GN7V-57156 or Shoot_GN7V-55556 or Shoot_GN7V-42859 or Shoot_GN7V-57108 or Shoot_GN7V-54781 or Shoot_GN7V-48566 or Shoot_GN7V-48544

725. Shoot R ACETOOHBUTREDUCTOISOM-RXN p
   Shoot_MNXM114220 + Shoot_MNXM1 + Shoot_MNXM6 => Shoot_MNXM1202 + Shoot_MNXM5  (compartment p)

726. Shoot R GLU6PDEHYDROG-RXN p
   Shoot_MNXM508 + Shoot_MNXM5 => Shoot_MNXM1 + Shoot_MNXM429 + Shoot_MNXM6  (compartment p)
   Genes: Shoot_GN7V-45131 or Shoot_GN7V-46335 or Shoot_GN7V-47220 or Shoot_GN7V-49684 or Shoot_GN7V-53637 or Shoot_GN7V-55001 or Shoot_GN7V-57152 or Shoot_GN7V-60757 or Shoot_GN7V-61008 or Shoot_GN7V-63790

727. Shoot R DIHYDROPICRED-RXN-(NADP) p
   Shoot_MNXM1 + Shoot_MNXM6 + Shoot_MNXM807 => Shoot_MNXM480 + Shoot_MNXM5  (compartment p)
   Genes: Shoot_GN7V-41862 or Shoot_GN7V-56626

728. Shoot R GLUTRNAREDUCT-RXN p
   Shoot_MNXM164670 + Shoot_MNXM1 + Shoot_MNXM6 => Shoot_MNXM1453 + Shoot_MNXM5 + Shoot_MNXM90886  (compartment p)
   Genes: Shoot_GN7V-40534 or Shoot_GN7V-45079 or Shoot_GN7V-55107 or Shoot_GN7V-58039 or Shoot_GN7V-59690 or Shoot_GN7V-60520

729. Shoot R GLURS-RXN p
   Shoot_MNXM3 + Shoot_MNXM89557 + Shoot_MNXM90886 => Shoot_MNXM11 + Shoot_MNXM14 + Shoot_MNXM164670  (compartment p)
   Genes: Shoot_GN7V-66667 or Shoot_GN7V-40866 or Shoot_GN7V-41380 or Shoot_GN7V-50443 or Shoot_GN7V-52622 or Shoot_GN7V-61448

730. Shoot R INORGPYROPHOSPHAT-RXN p
   Shoot_MNXM11 + Shoot_MNXM2 => Shoot_MNXM1 + 2 Shoot_MNXM9  (compartment p)
   Genes: Shoot_GN7V-46444 or Shoot_GN7V-49466 or Shoot_GN7V-46090 or Shoot_GN7V-64113 or Shoot_GN7V-62885 or Shoot_GN7V-45335 or Shoot_GN7V-56475 or Shoot_GN7V-59272 or Shoot_GN7V-47792 or Shoot_GN7V-47565 or Shoot_GN7V-47076 or Shoot_GN7V-53102 or Shoot_GN7V-53619 or Shoot_GN7V-65081 or Shoot_GN7V-65632 or Shoot_GN7V-66359 or Shoot_GN7V-41666 or Shoot_GN7V-42119 or Shoot_GN7V-43763 or Shoot_GN7V-45923 or Shoot_GN7V-49114 or Shoot_GN7V-49735 or Shoot_GN7V-50412 or Shoot_GN7V-51924 or Shoot_GN7V-52041 or Shoot_GN7V-52653 or Shoot_GN7V-52861 or Shoot_GN7V-54500 or Shoot_GN7V-55259 or Shoot_GN7V-55782 or Shoot_GN7V-56148 or Shoot_GN7V-56190 or Shoot_GN7V-56434 or Shoot_GN7V-58080 or Shoot_GN7V-59401 or Shoot_GN7V-59535 or Shoot_GN7V-60217 or Shoot_GN7V-60448 or Shoot_GN7V-60665 or Shoot_GN7V-61407 or Shoot_GN7V-63272 or Shoot_GN7V-64459

731. Shoot R HOMOSERDEHYDROG-RXN-(NADP) p
   Shoot_MNXM1 + Shoot_MNXM361 + Shoot_MNXM6 => Shoot_MNXM353 + Shoot_MNXM5  (compartment p)
   Genes: Shoot_GN7V-44119 or Shoot_GN7V-48979 or Shoot_GN7V-44712 or Shoot_GN7V-49052 or Shoot_GN7V-64126

732. Shoot R ISPH2-RXN-NADP p
   Shoot_MNXM1 + Shoot_MNXM606 + Shoot_MNXM6 => Shoot_MNXM2 + Shoot_MNXM5 + Shoot_MNXM83  (compartment p)
   Genes: Shoot_GN7V-51486 or Shoot_GN7V-58447

733. Shoot R Linoleoyl-ACP-hydrolase p
   Shoot_Linoleoyl-ACPs + Shoot_MNXM2 => Shoot_MNXM1 + Shoot_MNXM293 + Shoot_MNXM925  (compartment p)

734. Shoot R ISPH2-RXN-NAD p
   Shoot_MNXM10 + Shoot_MNXM1 + Shoot_MNXM606 => Shoot_MNXM2 + Shoot_MNXM83 + Shoot_MNXM8  (compartment p)
   Genes: Shoot_GN7V-51486 or Shoot_GN7V-58447

735. Shoot R PSII-RXN p
   2 Shoot_MNXM2151 + 2 Shoot_MNXM2 + 4 Shoot_Photon => Shoot_MNXM4 + 2 Shoot_PLASTOQUINOL-1  (compartment p)
   Genes: Shoot_GN7V-64530 or Shoot_GN7V-64663 or Shoot_GN7V-64763 or Shoot_GN7V-64770 or Shoot_GN7V-64821 or Shoot_GN7V-65222 or Shoot_GN7V-65321 or Shoot_GN7V-65447 or Shoot_GN7V-65474 or Shoot_GN7V-65535 or Shoot_GN7V-65577 or Shoot_GN7V-65621 or Shoot_GN7V-65650 or Shoot_GN7V-65834 or Shoot_GN7V-67030 or Shoot_GN7V-67033 or Shoot_GN7V-67120 or Shoot_GN7V-67225 or Shoot_GN7V-67272 or Shoot_GN7V-41723 or Shoot_GN7V-44541 or Shoot_GN7V-46422 or Shoot_GN7V-50754 or Shoot_GN7V-51367 or Shoot_GN7V-54818 or Shoot_GN7V-63928

736. Shoot R Linoleoyl-ACP-desaturase p
   2 Shoot_MNXM169 + 2 Shoot_MNXM1 + Shoot_MNXM4 + Shoot_MNXM8962 => Shoot_Linoleoyl-ACPs + 2 Shoot_MNXM178 + 2 Shoot_MNXM2  (compartment p)

737. Shoot R RXN-1827 p
   Shoot_MNXM2 + 2 Shoot_STARCH => Shoot_MNXM165  (compartment p)
   Genes: Shoot_GN7V-63372 or Shoot_GN7V-53388 or Shoot_GN7V-45508 or Shoot_GN7V-44862 or Shoot_GN7V-47990 or Shoot_GN7V-62110 or Shoot_GN7V-55696 or Shoot_GN7V-49369 or Shoot_GN7V-49241 or Shoot_GN7V-60751 or Shoot_GN7V-48712 or Shoot_GN7V-48357 or Shoot_GN7V-47031 or Shoot_GN7V-54259 or Shoot_GN7V-54763 or Shoot_GN7V-42020 or Shoot_GN7V-53632 or Shoot_GN7V-47243 or Shoot_GN7V-58915

738. Shoot R MALTOSE pc
   Shoot_MNXM165 [compartment p] + 0.25 Shoot_MNXM2 [cytosol] + 0.25 Shoot_MNXM3 [cytosol] => Shoot_MNXM165 [cytosol] + 0.25 Shoot_MNXM1 [mitochondrion] + 0.25 Shoot_MNXM7 [cytosol] + 0.25 Shoot_MNXM9 [mitochondrion]

739. Shoot R MALTOSE cp
   Shoot_MNXM165 [cytosol] + 0.25 Shoot_MNXM2 [cytosol] + 0.25 Shoot_MNXM3 [cytosol] => Shoot_MNXM165 [compartment p] + 0.25 Shoot_MNXM1 [mitochondrion] + 0.25 Shoot_MNXM7 [cytosol] + 0.25 Shoot_MNXM9 [mitochondrion]

740. Shoot R Pi H+ mc
   0.25 Shoot_MNXM2 [cytosol] + 0.25 Shoot_MNXM3 [cytosol] + Shoot_MNXM9 [mitochondrion] => 0.25 Shoot_MNXM1 [cytosol] + 0.25 Shoot_MNXM7 [cytosol] + 1.25 Shoot_MNXM9 [cytosol]

741. Shoot R PROTON cx
   0.75 Shoot_MNXM1 [cytosol] + 0.25 Shoot_MNXM2 [cytosol] + 0.25 Shoot_MNXM3 [cytosol] => Shoot_MNXM1 [compartment x] + 0.25 Shoot_MNXM7 [cytosol] + 0.25 Shoot_MNXM9 [cytosol]

742. Shoot R Pi cx
   0.25 Shoot_MNXM2 [cytosol] + 0.25 Shoot_MNXM3 [cytosol] + 0.75 Shoot_MNXM9 [cytosol] => 0.25 Shoot_MNXM1 [cytosol] + 0.25 Shoot_MNXM7 [cytosol] + Shoot_MNXM9 [compartment x]

743. Shoot R Pi xc
   0.25 Shoot_MNXM2 [cytosol] + 0.25 Shoot_MNXM3 [cytosol] + Shoot_MNXM9 [compartment x] => 0.25 Shoot_MNXM1 [cytosol] + 0.25 Shoot_MNXM7 [cytosol] + 1.25 Shoot_MNXM9 [cytosol]

744. Shoot R RXN-9548 p
   Shoot_MNXM2 + Shoot_MNXM6439 => Shoot_MNXM1 + Shoot_MNXM236 + Shoot_MNXM925  (compartment p)

745. Shoot R L-ASCORBATE-PEROXIDASE-RXN p
   Shoot_MNXM129 + Shoot_MNXM1 + Shoot_MNXM22 => Shoot_MNXM250 + 2 Shoot_MNXM2  (compartment p)
   Genes: Shoot_GN7V-59729 or Shoot_GN7V-41364

746. Shoot R RXN-9549 p
   Shoot_MNXM2 + Shoot_MNXM844 => Shoot_MNXM108 + Shoot_MNXM1 + Shoot_MNXM925  (compartment p)
   Genes: Shoot_GN7V-66555

747. Shoot R PALMITATE pc
   Shoot_MNXM108 [compartment p] + 0.25 Shoot_MNXM2 [cytosol] + 0.25 Shoot_MNXM3 [cytosol] => Shoot_MNXM108 [cytosol] + 0.25 Shoot_MNXM1 [cytosol] + 0.25 Shoot_MNXM7 [cytosol] + 0.25 Shoot_MNXM9 [cytosol]

748. Shoot R PALMITATE cp
   Shoot_MNXM108 [cytosol] + 0.25 Shoot_MNXM2 [cytosol] + 0.25 Shoot_MNXM3 [cytosol] => Shoot_MNXM108 [compartment p] + 0.25 Shoot_MNXM1 [cytosol] + 0.25 Shoot_MNXM7 [cytosol] + 0.25 Shoot_MNXM9 [cytosol]

749. Shoot R NADPH Dehydrogenase p
   2 Shoot_MNXM169 + 6 Shoot_MNXM1 + Shoot_MNXM2151 => 2 Shoot_MNXM178 + Shoot_PLASTOQUINOL-1 + 4 Shoot_Pumped-PROTON  (compartment p)

750. Shoot R PLASTOQUINOL--PLASTOCYANIN-REDUCTASE-RXN p
   2 Shoot_MNXM1 + 2 Shoot_MNXM8977 + Shoot_PLASTOQUINOL-1 => Shoot_MNXM2151 + 2 Shoot_MNXM9034 + 4 Shoot_Pumped-PROTON  (compartment p)
   Genes: Shoot_GN7V-65891 or Shoot_GN7V-42326 or Shoot_GN7V-42645

751. Shoot R PROLINE-MULTI p
   Shoot_MNXM1 + Shoot_MNXM3 + Shoot_MNXM6 + Shoot_MNXM89557 => Shoot_MNXM245 + Shoot_MNXM5 + Shoot_MNXM7 + Shoot_MNXM9  (compartment p)

752. Shoot R SPONTPRO-RXN p
   Shoot_MNXM1617 + Shoot_MNXM1 + Shoot_MNXM2 <=> Shoot_MNXM245  (compartment p)

753. Shoot R PYRROLINECARBREDUCT-RXN-NADP p
   Shoot_MNXM1617 + 2 Shoot_MNXM1 + Shoot_MNXM6 => Shoot_MNXM114 + Shoot_MNXM5  (compartment p)
   Genes: Shoot_GN7V-47126 or Shoot_GN7V-56268

754. Shoot R PRO pc
   Shoot_MNXM114 [compartment p] + 0.25 Shoot_MNXM2 [cytosol] + 0.25 Shoot_MNXM3 [cytosol] => Shoot_MNXM114 [cytosol] + 0.25 Shoot_MNXM1 [cytosol] + 0.25 Shoot_MNXM7 [cytosol] + 0.25 Shoot_MNXM9 [cytosol]

755. Shoot R PRO cp
   Shoot_MNXM114 [cytosol] + 0.25 Shoot_MNXM2 [cytosol] + 0.25 Shoot_MNXM3 [cytosol] => Shoot_MNXM114 [compartment p] + 0.25 Shoot_MNXM1 [cytosol] + 0.25 Shoot_MNXM7 [cytosol] + 0.25 Shoot_MNXM9 [cytosol]

756. Shoot R PYRROLINECARBREDUCT-RXN-NAD p
   Shoot_MNXM10 + Shoot_MNXM1617 + 2 Shoot_MNXM1 => Shoot_MNXM114 + Shoot_MNXM8  (compartment p)
   Genes: Shoot_GN7V-47126 or Shoot_GN7V-56268

757. Shoot R RXN-3522 p
   2 Shoot_MNXM1844 + Shoot_MNXM1 + Shoot_MNXM6 => 2 Shoot_MNXM129 + Shoot_MNXM5  (compartment p)
   Genes: Shoot_GN7V-44811 or Shoot_GN7V-50498

758. Shoot R RXN-5284 p
   Shoot_MNXM1352 + 2 Shoot_MNXM1 + Shoot_MNXM4 + Shoot_MNXM6 => 2 Shoot_MNXM2 + Shoot_MNXM5 + Shoot_MNXM90438  (compartment p)
   Genes: Shoot_GN7V-65070 or Shoot_GN7V-67011 or Shoot_GN7V-47932 or Shoot_GN7V-64080

759. Shoot R RXN1F-20 p
   Shoot_MNXM2 + Shoot_MNXM346 + Shoot_MNXM3 + Shoot_Mg+2 => 3 Shoot_MNXM1 + Shoot_MNXM7 + Shoot_MNXM9 + Shoot_Mg-PROTOPORPHYRIN  (compartment p)
   Genes: Shoot_GN7V-42998 or Shoot_GN7V-47184 or Shoot_GN7V-47678 or Shoot_GN7V-50214 or Shoot_GN7V-51355 or Shoot_GN7V-53438 or Shoot_GN7V-56962 or Shoot_GN7V-58834 or Shoot_GN7V-59948 or Shoot_GN7V-63381 or Shoot_GN7V-64120

760. Shoot R RXN-7658 p
   Shoot_MNXM139 + Shoot_MNXM1 + Shoot_MNXM6 => Shoot_MNXM5719 + Shoot_MNXM5  (compartment p)

761. Shoot R RXN-7659 p
   Shoot_MNXM1 + Shoot_MNXM5719 + Shoot_MNXM6 => Shoot_MNXM5946 + Shoot_MNXM5  (compartment p)

762. Shoot R RXN-7660 p
   4 Shoot_MNXM1 + Shoot_MNXM5946 + Shoot_MNXM6 => Shoot_MNXM5 + Shoot_MNXM903  (compartment p)

763. Shoot R RXN-7674 p
   Shoot_MNXM903 + Shoot_MNXM90798 => Shoot_MNXM11 + 3 Shoot_MNXM1 + Shoot_MNXM46467  (compartment p)

764. Shoot R RXN1F-66 p
   Shoot_MNXM631 + Shoot_MNXM903 <=> Shoot_MNXM11 + 3 Shoot_MNXM1 + Shoot_MNXM46466  (compartment p)
   Genes: Shoot_GN7V-57877 or Shoot_GN7V-45463 or Shoot_GN7V-44557 or Shoot_GN7V-48103

765. Shoot R RXN-7676 p
   Shoot_MNXM1 + Shoot_MNXM4 + Shoot_MNXM631 + Shoot_MNXM6 => Shoot_MNXM1366 + Shoot_MNXM2 + Shoot_MNXM5  (compartment p)
   Genes: Shoot_GN7V-45673 or Shoot_GN7V-48871 or Shoot_GN7V-51149 or Shoot_GN7V-59185 or Shoot_GN7V-61387

766. Shoot R RXN-7677 p
   Shoot_MNXM1366 + Shoot_MNXM1 + Shoot_MNXM4 + Shoot_MNXM6 => 2 Shoot_MNXM2 + Shoot_MNXM5 + Shoot_MNXM90798  (compartment p)
   Genes: Shoot_GN7V-45673 or Shoot_GN7V-48871 or Shoot_GN7V-51149 or Shoot_GN7V-59185 or Shoot_GN7V-61387

767. Shoot R RXN-7678-NAD p
   Shoot_MNXM10 + Shoot_MNXM1 + Shoot_MNXM46467 => Shoot_MNXM10435 + Shoot_MNXM8  (compartment p)
   Genes: Shoot_GN7V-45673 or Shoot_GN7V-60497 or Shoot_GN7V-62505

768. Shoot R RXN-7679 p
   Shoot_MNXM10435 + 2 Shoot_MNXM169 + 2 Shoot_MNXM1 => 2 Shoot_MNXM178 + Shoot_MNXM2 + Shoot_MNXM46466  (compartment p)
   Genes: Shoot_GN7V-66328 or Shoot_GN7V-66789

769. Shoot R RXN-7800 p
   Shoot_MNXM1602 + Shoot_MNXM1 => Shoot_MNXM13 + Shoot_MNXM404  (compartment p)

770. Shoot R RXN-7903 p
   2 Shoot_MNXM169 + 2 Shoot_MNXM1 + Shoot_MNXM4 + Shoot_MNXM6439 => 2 Shoot_MNXM178 + 2 Shoot_MNXM2 + Shoot_MNXM8962  (compartment p)

771. Shoot R RXN-9516 p
   Shoot_MNXM184 + Shoot_MNXM1 + Shoot_MNXM2645 => Shoot_MNXM13 + Shoot_MNXM25602 + Shoot_MNXM925  (compartment p)
   Genes: Shoot_GN7V-56671 or Shoot_GN7V-63542 or Shoot_GN7V-67204

772. Shoot R RXN-9518 p
   Shoot_MNXM1 + Shoot_MNXM25602 + Shoot_MNXM6 => Shoot_MNXM12845 + Shoot_MNXM5  (compartment p)

773. Shoot R RXN-9520 p
   Shoot_MNXM12845 => Shoot_MNXM24502 + Shoot_MNXM2  (compartment p)

774. Shoot R RXN-9658 p
   Shoot_MNXM10 + Shoot_MNXM1 + Shoot_MNXM24502 => Shoot_MNXM23683 + Shoot_MNXM8  (compartment p)
   Genes: Shoot_GN7V-46389 or Shoot_GN7V-45053 or Shoot_GN7V-40755 or Shoot_GN7V-51787

775. Shoot R RXN-9523 p
   Shoot_MNXM184 + Shoot_MNXM1 + Shoot_MNXM23683 => Shoot_MNXM13 + Shoot_MNXM28031 + Shoot_MNXM925  (compartment p)
   Genes: Shoot_GN7V-56671 or Shoot_GN7V-63542 or Shoot_GN7V-67204

776. Shoot R RXN-9524 p
   Shoot_MNXM1 + Shoot_MNXM28031 + Shoot_MNXM6 => Shoot_MNXM10019 + Shoot_MNXM5  (compartment p)

777. Shoot R 4.2.1.59-RXN p
   Shoot_MNXM10019 => Shoot_MNXM23766 + Shoot_MNXM2  (compartment p)

778. Shoot R RXN-9659 p
   Shoot_MNXM10 + Shoot_MNXM1 + Shoot_MNXM23766 => Shoot_MNXM8 + Shoot_MNXM979  (compartment p)
   Genes: Shoot_GN7V-46389 or Shoot_GN7V-45053 or Shoot_GN7V-40755 or Shoot_GN7V-51787

779. Shoot R RXN-9527 p
   Shoot_MNXM184 + Shoot_MNXM1 + Shoot_MNXM979 => Shoot_MNXM13 + Shoot_MNXM26616 + Shoot_MNXM925  (compartment p)
   Genes: Shoot_GN7V-56671 or Shoot_GN7V-63542 or Shoot_GN7V-67204

780. Shoot R RXN-9528 p
   Shoot_MNXM1 + Shoot_MNXM26616 + Shoot_MNXM6 => Shoot_MNXM5 + Shoot_MNXM7127  (compartment p)

781. Shoot R RXN-9655 p
   Shoot_MNXM7127 => Shoot_MNXM2 + Shoot_MNXM6456  (compartment p)

782. Shoot R RXN-9660 p
   Shoot_MNXM10 + Shoot_MNXM1 + Shoot_MNXM6456 => Shoot_MNXM1473 + Shoot_MNXM8  (compartment p)
   Genes: Shoot_GN7V-46389 or Shoot_GN7V-45053 or Shoot_GN7V-40755 or Shoot_GN7V-51787

783. Shoot R RXN-9531 p
   Shoot_MNXM1473 + Shoot_MNXM184 + Shoot_MNXM1 => Shoot_MNXM13 + Shoot_MNXM28933 + Shoot_MNXM925  (compartment p)
   Genes: Shoot_GN7V-56671 or Shoot_GN7V-63542 or Shoot_GN7V-67204

784. Shoot R RXN-9532 p
   Shoot_MNXM1 + Shoot_MNXM28933 + Shoot_MNXM6 => Shoot_MNXM12844 + Shoot_MNXM5  (compartment p)

785. Shoot R RXN-9533 p
   Shoot_MNXM12844 => Shoot_MNXM23842 + Shoot_MNXM2  (compartment p)

786. Shoot R RXN-9661 p
   Shoot_MNXM10 + Shoot_MNXM1 + Shoot_MNXM23842 => Shoot_MNXM5723 + Shoot_MNXM8  (compartment p)
   Genes: Shoot_GN7V-46389 or Shoot_GN7V-45053 or Shoot_GN7V-40755 or Shoot_GN7V-51787

787. Shoot R RXN-9535 p
   Shoot_MNXM184 + Shoot_MNXM1 + Shoot_MNXM5723 => Shoot_MNXM13 + Shoot_MNXM26095 + Shoot_MNXM925  (compartment p)
   Genes: Shoot_GN7V-56671 or Shoot_GN7V-63542 or Shoot_GN7V-67204

788. Shoot R RXN-9536 p
   Shoot_MNXM1 + Shoot_MNXM26095 + Shoot_MNXM6 => Shoot_MNXM5 + Shoot_MNXM7733  (compartment p)

789. Shoot R RXN-9537 p
   Shoot_MNXM7733 => Shoot_MNXM24297 + Shoot_MNXM2  (compartment p)

790. Shoot R RXN-9662 p
   Shoot_MNXM10 + Shoot_MNXM1 + Shoot_MNXM24297 => Shoot_MNXM564 + Shoot_MNXM8  (compartment p)
   Genes: Shoot_GN7V-46389 or Shoot_GN7V-45053 or Shoot_GN7V-40755 or Shoot_GN7V-51787

791. Shoot R RXN-9539 p
   Shoot_MNXM184 + Shoot_MNXM1 + Shoot_MNXM564 => Shoot_MNXM13 + Shoot_MNXM4345 + Shoot_MNXM925  (compartment p)
   Genes: Shoot_GN7V-56671 or Shoot_GN7V-63542 or Shoot_GN7V-67204

792. Shoot R RXN-9540 p
   Shoot_MNXM1 + Shoot_MNXM4345 + Shoot_MNXM6 => Shoot_MNXM12847 + Shoot_MNXM5  (compartment p)

793. Shoot R 4.2.1.61-RXN p
   Shoot_MNXM12847 => Shoot_MNXM29072 + Shoot_MNXM2  (compartment p)

794. Shoot R RXN-9663 p
   Shoot_MNXM10 + Shoot_MNXM1 + Shoot_MNXM29072 => Shoot_MNXM844 + Shoot_MNXM8  (compartment p)
   Genes: Shoot_GN7V-46389 or Shoot_GN7V-45053 or Shoot_GN7V-40755 or Shoot_GN7V-51787

795. Shoot R RXN-9632 p
   Shoot_MNXM1 + Shoot_MNXM40 + Shoot_MNXM844 => Shoot_MNXM10102 + Shoot_MNXM12 + Shoot_MNXM13  (compartment p)

796. Shoot R RXN-9633 p
   Shoot_MNXM10102 + Shoot_MNXM1 + Shoot_MNXM6 => Shoot_MNXM12849 + Shoot_MNXM5  (compartment p)

797. Shoot R RXN-9634 p
   Shoot_MNXM12849 => Shoot_MNXM2573 + Shoot_MNXM2  (compartment p)

798. Shoot R RXN-9635 p
   Shoot_MNXM10 + Shoot_MNXM1 + Shoot_MNXM2573 => Shoot_MNXM6439 + Shoot_MNXM8  (compartment p)
   Genes: Shoot_GN7V-46389 or Shoot_GN7V-45053 or Shoot_GN7V-40755 or Shoot_GN7V-51787

799. Shoot R MALONYL-COA-ACP-TRANSACYL-RXN p
   Shoot_MNXM40 + Shoot_MNXM925 => Shoot_MNXM12 + Shoot_MNXM184  (compartment p)
   Genes: Shoot_GN7V-66194 or Shoot_GN7V-52895 or Shoot_GN7V-62419

800. Shoot R RXN-9657 p
   Shoot_MNXM10 + Shoot_MNXM1 + Shoot_MNXM8467 => Shoot_MNXM2645 + Shoot_MNXM8  (compartment p)
   Genes: Shoot_GN7V-46389 or Shoot_GN7V-45053 or Shoot_GN7V-40755 or Shoot_GN7V-51787

801. Shoot R RXN-Mg-PROTOPORPHYRIN-METHYLESTER-SYN p
   Shoot_MNXM16 + 2 Shoot_MNXM1 + Shoot_Mg-PROTOPORPHYRIN => Shoot_MNXM19 + Shoot_Mg-PROTOPORPHYRIN-MONOMETHYL-ESTER  (compartment p)
   Genes: Shoot_GN7V-66228 or Shoot_GN7V-61878 or Shoot_GN7V-63594

802. Shoot R SAM SHAC pc
   Shoot_MNXM16 [compartment p] + Shoot_MNXM19 [cytosol] <=> Shoot_MNXM16 [cytosol] + Shoot_MNXM19 [compartment p]

803. Shoot R RXN-5282 p
   Shoot_MNXM4 + Shoot_MNXM6 + Shoot_Mg-PROTOPORPHYRIN-MONOMETHYL-ESTER => Shoot_MNXM1 + Shoot_MNXM2 + Shoot_MNXM5 + Shoot_MNXM60922  (compartment p)
   Genes: Shoot_GN7V-65070 or Shoot_GN7V-67011 or Shoot_GN7V-47932 or Shoot_GN7V-64080

804. Shoot R RXN0-884-NADP p
   Shoot_MNXM1 + Shoot_MNXM606 + Shoot_MNXM6 => Shoot_MNXM132 + Shoot_MNXM2 + Shoot_MNXM5  (compartment p)
   Genes: Shoot_GN7V-51486 or Shoot_GN7V-58447

805. Shoot R RXN0-884-NAD p
   Shoot_MNXM10 + Shoot_MNXM1 + Shoot_MNXM606 => Shoot_MNXM132 + Shoot_MNXM2 + Shoot_MNXM8  (compartment p)
   Genes: Shoot_GN7V-51486 or Shoot_GN7V-58447

806. Shoot R RXN1F-10 p
   Shoot_MNXM1 + Shoot_MNXM62503 + Shoot_MNXM6 => Shoot_MNXM5 + Shoot_MNXM631  (compartment p)
   Genes: Shoot_GN7V-61955 or Shoot_GN7V-63065 or Shoot_GN7V-46454

807. Shoot R RXN1F-72 p
   Shoot_MNXM1 + Shoot_MNXM6 + Shoot_MNXM90438 => Shoot_MNXM5 + Shoot_MNXM62503  (compartment p)

808. Shoot R PROTON pc
   Shoot_MNXM1 [compartment p] + 0.25 Shoot_MNXM2 [cytosol] + 0.25 Shoot_MNXM3 [cytosol] => 1.25 Shoot_MNXM1 [cytosol] + 0.25 Shoot_MNXM7 [cytosol] + 0.25 Shoot_MNXM9 [cytosol]

809. Shoot R Stearate pc
   Shoot_MNXM236 [compartment p] + 0.25 Shoot_MNXM2 [cytosol] + 0.25 Shoot_MNXM3 [cytosol] => 0.25 Shoot_MNXM1 [cytosol] + Shoot_MNXM236 [cytosol] + 0.25 Shoot_MNXM7 [cytosol] + 0.25 Shoot_MNXM9 [cytosol]

810. Shoot R Stearate ACT c
   Shoot_MNXM12 + Shoot_MNXM236 + Shoot_MNXM3 => Shoot_MNXM11 + Shoot_MNXM14 + Shoot_MNXM272  (cytosol)

811. Shoot R Stearate cp
   Shoot_MNXM236 [cytosol] + 0.25 Shoot_MNXM2 [cytosol] + 0.25 Shoot_MNXM3 [cytosol] => 0.25 Shoot_MNXM1 [cytosol] + Shoot_MNXM236 [compartment p] + 0.25 Shoot_MNXM7 [cytosol] + 0.25 Shoot_MNXM9 [cytosol]

812. Shoot R DELTA3-ISOPENTENYL-PP pc
   0.25 Shoot_MNXM2 [cytosol] + 0.25 Shoot_MNXM3 [cytosol] + Shoot_MNXM83 [compartment p] => 0.25 Shoot_MNXM1 [cytosol] + 0.25 Shoot_MNXM7 [cytosol] + Shoot_MNXM83 [cytosol] + 0.25 Shoot_MNXM9 [cytosol]

813. Shoot R DELTA3-ISOPENTENYL-PP cp
   0.25 Shoot_MNXM2 [cytosol] + 0.25 Shoot_MNXM3 [cytosol] + Shoot_MNXM83 [cytosol] => 0.25 Shoot_MNXM1 [cytosol] + 0.25 Shoot_MNXM7 [cytosol] + Shoot_MNXM83 [compartment p] + 0.25 Shoot_MNXM9 [cytosol]

814. Shoot R DELTA3-ISOPENTENYL-PP cx
   0.25 Shoot_MNXM2 [cytosol] + 0.25 Shoot_MNXM3 [cytosol] + Shoot_MNXM83 [cytosol] => 0.25 Shoot_MNXM1 [cytosol] + 0.25 Shoot_MNXM7 [cytosol] + Shoot_MNXM83 [compartment x] + 0.25 Shoot_MNXM9 [cytosol]

815. Shoot R DELTA3-ISOPENTENYL-PP xc
   0.25 Shoot_MNXM2 [cytosol] + 0.25 Shoot_MNXM3 [cytosol] + Shoot_MNXM83 [compartment x] => 0.25 Shoot_MNXM1 [cytosol] + 0.25 Shoot_MNXM7 [cytosol] + Shoot_MNXM83 [cytosol] + 0.25 Shoot_MNXM9 [cytosol]

816. Shoot R Linoleate pc
   Shoot_MNXM293 [compartment p] + 0.25 Shoot_MNXM2 [cytosol] + 0.25 Shoot_MNXM3 [cytosol] => 0.25 Shoot_MNXM1 [cytosol] + Shoot_MNXM293 [cytosol] + 0.25 Shoot_MNXM7 [cytosol] + 0.25 Shoot_MNXM9 [cytosol]

817. Shoot R RXN-9673 c
   Shoot_MNXM12 + Shoot_MNXM293 + Shoot_MNXM3 => Shoot_MNXM11 + Shoot_MNXM14 + Shoot_MNXM638  (cytosol)
   Genes: Shoot_GN7V-51331 or Shoot_GN7V-48028 or Shoot_GN7V-52688 or Shoot_GN7V-58343 or Shoot_GN7V-57995 or Shoot_GN7V-45792 or Shoot_GN7V-61015 or Shoot_GN7V-61007 or Shoot_GN7V-63308 or Shoot_GN7V-45248 or Shoot_GN7V-40555 or Shoot_GN7V-62471 or Shoot_GN7V-57004 or Shoot_GN7V-61622 or Shoot_GN7V-43315 or Shoot_GN7V-61192 or Shoot_GN7V-48963 or Shoot_GN7V-54956 or Shoot_GN7V-54676 or Shoot_GN7V-60843 or Shoot_GN7V-47917 or Shoot_GN7V-52733 or Shoot_GN7V-46633 or Shoot_GN7V-44901 or Shoot_GN7V-61534 or Shoot_GN7V-40702 or Shoot_GN7V-64806

818. Shoot R Linoleate cp
   Shoot_MNXM293 [cytosol] + 0.25 Shoot_MNXM2 [cytosol] + 0.25 Shoot_MNXM3 [cytosol] => 0.25 Shoot_MNXM1 [cytosol] + Shoot_MNXM293 [compartment p] + 0.25 Shoot_MNXM7 [cytosol] + 0.25 Shoot_MNXM9 [cytosol]

819. Shoot R TMP cm
   Shoot_MNXM257 [cytosol] + 0.25 Shoot_MNXM2 [cytosol] + 0.25 Shoot_MNXM3 [cytosol] => 0.25 Shoot_MNXM1 [cytosol] + Shoot_MNXM257 [mitochondrion] + 0.25 Shoot_MNXM7 [cytosol] + 0.25 Shoot_MNXM9 [cytosol]

820. Shoot R METHYLENE-THF mc
   Shoot_MNXM183 [mitochondrion] + 0.25 Shoot_MNXM2 [cytosol] + 0.25 Shoot_MNXM3 [cytosol] => Shoot_MNXM183 [cytosol] + 0.25 Shoot_MNXM1 [cytosol] + 0.25 Shoot_MNXM7 [cytosol] + 0.25 Shoot_MNXM9 [cytosol]

821. Shoot R METHYLENE-THF cp
   Shoot_MNXM183 [cytosol] + 0.25 Shoot_MNXM2 [cytosol] + 0.25 Shoot_MNXM3 [cytosol] => Shoot_MNXM183 [compartment p] + 0.25 Shoot_MNXM1 [cytosol] + 0.25 Shoot_MNXM7 [cytosol] + 0.25 Shoot_MNXM9 [cytosol]

822. Shoot R GLY pc
   Shoot_MNXM29 [compartment p] + 0.25 Shoot_MNXM2 [cytosol] + 0.25 Shoot_MNXM3 [cytosol] => 0.25 Shoot_MNXM1 [cytosol] + Shoot_MNXM29 [cytosol] + 0.25 Shoot_MNXM7 [cytosol] + 0.25 Shoot_MNXM9 [cytosol]

823. Shoot R GLYCINE--TRNA-LIGASE-RXN c
   Shoot_MNXM29 + Shoot_MNXM3 + Shoot_MNXM90340 => Shoot_MNXM11 + Shoot_MNXM14 + Shoot_MNXM162943  (cytosol)
   Genes: Shoot_GN7V-50397 or Shoot_GN7V-50708 or Shoot_GN7V-51187 or Shoot_GN7V-58389 or Shoot_GN7V-62933

824. TSR_GLY
   Shoot_MNXM29 + 0.25 Shoot_MNXM2 + 0.25 Shoot_MNXM3 + 0.25 Root_MNXM2 + 0.25 Root_MNXM3 => 0.25 Shoot_MNXM1 + 0.25 Shoot_MNXM7 + 0.25 Shoot_MNXM9 + 0.25 Root_MNXM1 + Root_MNXM29 + 0.25 Root_MNXM7 + 0.25 Root_MNXM9  (cytosol)

825. Root R GLYCINE--TRNA-LIGASE-RXN c
   Root_MNXM29 + Root_MNXM3 + Root_MNXM90340 => Root_MNXM11 + Root_MNXM14 + Root_MNXM162943  (cytosol)
   Genes: Root_GN7V-50397 or Root_GN7V-50708 or Root_GN7V-51187 or Root_GN7V-58389 or Root_GN7V-62933

826. TRN_GLY
   0.25 Bacteroid_MNXM2 + 0.25 Nodule_MNXM2 + 0.25 Nodule_MNXM3 + Root_MNXM29 + 0.25 Root_MNXM3 => 0.25 Nodule_MNXM1 + Nodule_MNXM29 + 0.25 Nodule_MNXM7 + 0.25 Nodule_MNXM9 + 0.25 Root_MNXM1 + 0.25 Root_MNXM7 + 0.25 Root_MNXM9  (cytosol)

827. Root R GLY cp
   Root_MNXM29 [cytosol] + 0.25 Root_MNXM2 [cytosol] + 0.25 Root_MNXM3 [cytosol] => 0.25 Root_MNXM1 [cytosol] + Root_MNXM29 [compartment p] + 0.25 Root_MNXM7 [cytosol] + 0.25 Root_MNXM9 [cytosol]

828. Root R GLY pc
   Root_MNXM29 [compartment p] + 0.25 Root_MNXM2 [cytosol] + 0.25 Root_MNXM3 [cytosol] => 0.25 Root_MNXM1 [cytosol] + Root_MNXM29 [cytosol] + 0.25 Root_MNXM7 [cytosol] + 0.25 Root_MNXM9 [cytosol]

829. Root R GLY cx
   Root_MNXM29 [cytosol] + 0.25 Root_MNXM2 [cytosol] + 0.25 Root_MNXM3 [cytosol] => 0.25 Root_MNXM1 [cytosol] + Root_MNXM29 [compartment x] + 0.25 Root_MNXM7 [cytosol] + 0.25 Root_MNXM9 [cytosol]

830. Root R GLY xc
   Root_MNXM29 [compartment x] + 0.25 Root_MNXM2 [cytosol] + 0.25 Root_MNXM3 [cytosol] => 0.25 Root_MNXM1 [cytosol] + Root_MNXM29 [cytosol] + 0.25 Root_MNXM7 [cytosol] + 0.25 Root_MNXM9 [cytosol]

831. Shoot R GLY cp
   Shoot_MNXM29 [cytosol] + 0.25 Shoot_MNXM2 [cytosol] + 0.25 Shoot_MNXM3 [cytosol] => 0.25 Shoot_MNXM1 [cytosol] + Shoot_MNXM29 [compartment p] + 0.25 Shoot_MNXM7 [cytosol] + 0.25 Shoot_MNXM9 [cytosol]

832. Shoot R GLY cx
   Shoot_MNXM29 [cytosol] + 0.25 Shoot_MNXM2 [cytosol] + 0.25 Shoot_MNXM3 [cytosol] => 0.25 Shoot_MNXM1 [cytosol] + Shoot_MNXM29 [compartment x] + 0.25 Shoot_MNXM7 [cytosol] + 0.25 Shoot_MNXM9 [cytosol]

833. Shoot R GLY xc
   Shoot_MNXM29 [compartment x] + 0.25 Shoot_MNXM2 [cytosol] + 0.25 Shoot_MNXM3 [cytosol] => 0.25 Shoot_MNXM1 [cytosol] + Shoot_MNXM29 [cytosol] + 0.25 Shoot_MNXM7 [cytosol] + 0.25 Shoot_MNXM9 [cytosol]

834. Shoot R RIB5PISOM-RXN p
   Shoot_MNXM722712 <=> Shoot_MNXM145  (compartment p)
   Genes: Shoot_GN7V-65029 or Shoot_GN7V-65221 or Shoot_GN7V-65586 or Shoot_GN7V-44832 or Shoot_GN7V-49691 or Shoot_GN7V-49897 or Shoot_GN7V-51962 or Shoot_GN7V-57111

835. Shoot R 4.2.1.58-RXN p
   Shoot_MNXM91793 => Shoot_MNXM2 + Shoot_MNXM8467  (compartment p)
   Genes: Shoot_GN7V-50499 or Shoot_GN7V-53944 or Shoot_GN7V-64691 or Shoot_GN7V-66817 or Shoot_GN7V-67236

836. TSR_SER
   0.25 Shoot_MNXM2 + 0.25 Shoot_MNXM3 + Shoot_MNXM53 + 0.25 Root_MNXM2 + 0.25 Root_MNXM3 => 0.25 Shoot_MNXM1 + 0.25 Shoot_MNXM7 + 0.25 Shoot_MNXM9 + 0.25 Root_MNXM1 + Root_MNXM53 + 0.25 Root_MNXM7 + 0.25 Root_MNXM9  (cytosol)

837. Root R SERINE--TRNA-LIGASE-RXN c
   Root_MNXM3 + Root_MNXM53 + Root_MNXM91028 => Root_MNXM11 + Root_MNXM14 + Root_MNXM89803  (cytosol)
   Genes: Root_GN7V-56926 or Root_GN7V-44638 or Root_GN7V-43547 or Root_GN7V-42738

838. TRN_SER
   0.25 Bacteroid_MNXM2 + 0.25 Nodule_MNXM2 + 0.25 Nodule_MNXM3 + 0.25 Root_MNXM3 + Root_MNXM53 => 0.25 Nodule_MNXM1 + Nodule_MNXM53 + 0.25 Nodule_MNXM7 + 0.25 Nodule_MNXM9 + 0.25 Root_MNXM1 + 0.25 Root_MNXM7 + 0.25 Root_MNXM9  (cytosol)

839. EXCT_for_MNXM53[e]
   0.25 Nodule_MNXM2 [cytosol] + 0.25 Nodule_MNXM3 [cytosol] + Nodule_MNXM53 [cytosol] => Bacteroid_MNXM53 [extracellular space] + 0.25 Nodule_MNXM1 [cytosol] + 0.25 Nodule_MNXM7 [cytosol] + 0.25 Nodule_MNXM9 [cytosol]

840. EXCT_rev_MNXM53[e]
   Bacteroid_MNXM53 [extracellular space] + 0.25 Nodule_MNXM2 [cytosol] + 0.25 Nodule_MNXM3 [cytosol] => 0.25 Nodule_MNXM1 [cytosol] + Nodule_MNXM53 [cytosol] + 0.25 Nodule_MNXM7 [cytosol] + 0.25 Nodule_MNXM9 [cytosol]

841. Root R SER cm
   0.25 Root_MNXM2 [cytosol] + 0.25 Root_MNXM3 [cytosol] + Root_MNXM53 [cytosol] => 0.25 Root_MNXM1 [cytosol] + Root_MNXM53 [mitochondrion] + 0.25 Root_MNXM7 [cytosol] + 0.25 Root_MNXM9 [cytosol]

842. Root R SER mc
   0.25 Root_MNXM2 [cytosol] + 0.25 Root_MNXM3 [cytosol] + Root_MNXM53 [mitochondrion] => 0.25 Root_MNXM1 [cytosol] + Root_MNXM53 [cytosol] + 0.25 Root_MNXM7 [cytosol] + 0.25 Root_MNXM9 [cytosol]

843. Root R SER cp
   0.25 Root_MNXM2 [cytosol] + 0.25 Root_MNXM3 [cytosol] + Root_MNXM53 [cytosol] => 0.25 Root_MNXM1 [cytosol] + Root_MNXM53 [compartment p] + 0.25 Root_MNXM7 [cytosol] + 0.25 Root_MNXM9 [cytosol]

844. Root R SER pc
   0.25 Root_MNXM2 [cytosol] + 0.25 Root_MNXM3 [cytosol] + Root_MNXM53 [compartment p] => 0.25 Root_MNXM1 [cytosol] + Root_MNXM53 [cytosol] + 0.25 Root_MNXM7 [cytosol] + 0.25 Root_MNXM9 [cytosol]

845. TSR_THR
   Shoot_MNXM142 + 0.25 Shoot_MNXM2 + 0.25 Shoot_MNXM3 + 0.25 Root_MNXM2 + 0.25 Root_MNXM3 => 0.25 Shoot_MNXM1 + 0.25 Shoot_MNXM7 + 0.25 Shoot_MNXM9 + Root_MNXM142 + 0.25 Root_MNXM1 + 0.25 Root_MNXM7 + 0.25 Root_MNXM9  (cytosol)

846. Root R THREONINE--TRNA-LIGASE-RXN c
   Root_MNXM142 + Root_MNXM3 + Root_MNXM90883 => Root_MNXM11 + Root_MNXM14 + Root_MNXM167417  (cytosol)
   Genes: Root_GN7V-64580 or Root_GN7V-45962 or Root_GN7V-54521 or Root_GN7V-55657 or Root_GN7V-63665

847. TRN_THR
   0.25 Bacteroid_MNXM2 + 0.25 Nodule_MNXM2 + 0.25 Nodule_MNXM3 + Root_MNXM142 + 0.25 Root_MNXM3 => Nodule_MNXM142 + 0.25 Nodule_MNXM1 + 0.25 Nodule_MNXM7 + 0.25 Nodule_MNXM9 + 0.25 Root_MNXM1 + 0.25 Root_MNXM7 + 0.25 Root_MNXM9  (cytosol)

848. Nodule R RXN-15122 c
   Nodule_MNXM142 => Nodule_MNXM1454 + Nodule_MNXM2  (cytosol)

849. Nodule R RXN-15121 c
   Nodule_MNXM1454 => Nodule_MNXM145836  (cytosol)

850. EXCT_for_MNXM22[e]
   Nodule_MNXM22 [cytosol] + 0.25 Nodule_MNXM2 [cytosol] + 0.25 Nodule_MNXM3 [cytosol] => Bacteroid_MNXM22 [extracellular space] + 0.25 Nodule_MNXM1 [cytosol] + 0.25 Nodule_MNXM7 [cytosol] + 0.25 Nodule_MNXM9 [cytosol]

851. Bacteroid_H2O2t
   Bacteroid_MNXM22 [extracellular space] <=> Bacteroid_MNXM22 [cytosol]

852. Bacteroid_GTHP
   Bacteroid_MNXM22 + 2 Bacteroid_MNXM57 => Bacteroid_MNXM151 + 2 Bacteroid_MNXM2  (cytosol)
   Genes: Bacteroid_bll4149

853. TRN_L-ALPHA-ALANINE
   0.25 Bacteroid_MNXM2 + 0.25 Nodule_MNXM2 + 0.25 Nodule_MNXM3 + Root_MNXM32 + 0.25 Root_MNXM3 => 0.25 Nodule_MNXM1 + Nodule_MNXM32 + 0.25 Nodule_MNXM7 + 0.25 Nodule_MNXM9 + 0.25 Root_MNXM1 + 0.25 Root_MNXM7 + 0.25 Root_MNXM9  (cytosol)

854. TRN_SULFATE
   0.25 Bacteroid_MNXM2 + 0.25 Nodule_MNXM2 + 0.25 Nodule_MNXM3 + 0.25 Root_MNXM3 + Root_MNXM58 => 0.25 Nodule_MNXM1 + Nodule_MNXM58 + 0.25 Nodule_MNXM7 + 0.25 Nodule_MNXM9 + 0.25 Root_MNXM1 + 0.25 Root_MNXM7 + 0.25 Root_MNXM9  (cytosol)

855. EXCT_for_MNXM58[e]
   0.25 Nodule_MNXM2 [cytosol] + 0.25 Nodule_MNXM3 [cytosol] + Nodule_MNXM58 [cytosol] => Bacteroid_MNXM58 [extracellular space] + 0.25 Nodule_MNXM1 [cytosol] + 0.25 Nodule_MNXM7 [cytosol] + 0.25 Nodule_MNXM9 [cytosol]

856. EXCT_rev_MNXM58[e]
   Bacteroid_MNXM58 [extracellular space] + 0.25 Nodule_MNXM2 [cytosol] + 0.25 Nodule_MNXM3 [cytosol] => 0.25 Nodule_MNXM1 [cytosol] + Nodule_MNXM58 [cytosol] + 0.25 Nodule_MNXM7 [cytosol] + 0.25 Nodule_MNXM9 [cytosol]

857. TRN_VAL
   0.25 Bacteroid_MNXM2 + 0.25 Nodule_MNXM2 + 0.25 Nodule_MNXM3 + Root_MNXM199 + 0.25 Root_MNXM3 => Nodule_MNXM199 + 0.25 Nodule_MNXM1 + 0.25 Nodule_MNXM7 + 0.25 Nodule_MNXM9 + 0.25 Root_MNXM1 + 0.25 Root_MNXM7 + 0.25 Root_MNXM9  (cytosol)

858. EXCT_for_MNXM199[e]
   Nodule_MNXM199 [cytosol] + 0.25 Nodule_MNXM2 [cytosol] + 0.25 Nodule_MNXM3 [cytosol] => Bacteroid_MNXM199 [extracellular space] + 0.25 Nodule_MNXM1 [cytosol] + 0.25 Nodule_MNXM7 [cytosol] + 0.25 Nodule_MNXM9 [cytosol]